One subsystem of AGORA2 Bacillus cereus VDM021, a genome-scale metabolic model of Bacillus cereus VDM021, version 2.01: 11 reactions and 26 genes.

reaction | equation | compartment | EC | gene rule | PMID
3, 4-Dihydroxyphenylethyleneglycol:NAD+ Oxidoreductase | 3,4-Dihydroxymandelaldehyde + proton + Nicotinamide adenine dinucleotide - reduced ⇌ 3,4-Dihydroxyphenylethyleneglycol + Nicotinamide adenine dinucleotide | cytosol | 1.1.1.1 | KOY_RS23890 or KOY_RS22990 | -
3-Hydroxyphenylacetate,NADH:oxygen oxidoreductase (3-hydroxylating) | 3-Hydroxyphenylacetate + proton + Nicotinamide adenine dinucleotide - reduced + O2 → (3,4-dihydroxyphenyl)acetate + Water + Nicotinamide adenine dinucleotide | cytosol | 1.14.13.3 | KOY_RS10635 | -
4 carboxy 2 hydroxymuconate 6 semialdehyde dehydrogenase | 5-Carboxymethyl-2-hydroxymuconate semialdehyde + Water + Nicotinamide adenine dinucleotide → 5-Carboxymethyl-2-hydroxymuconate + 2 proton + Nicotinamide adenine dinucleotide - reduced | cytosol | 1.1.1.312 | KOY_RS10665 | -
prephenate dehydrogenase | Nicotinamide adenine dinucleotide + Prephenate → 3-(4-hydroxyphenyl)pyruvate + Carbon dioxide + Nicotinamide adenine dinucleotide - reduced | cytosol | 1.3.1.12 | 1085386.3.3185_15.peg | -
4-Hydroxyphenylpyruvate:Oxygen Oxidoreductase | 3-(4-hydroxyphenyl)pyruvate + O2 → Carbon dioxide + homogentisate | cytosol | 1.13.11.27 | (WP_016117024.1 or KOY_RS26795) or (KOY_RS26795 or WP_016117024.1) | -
Homogentisate:Oxygen 1, 2-Oxidoreductase (Decyclizing) | homogentisate + O2 → 4-maleylacetoacetate + proton | cytosol | 1.13.11.5 | KOY_RS26805 or WP_033671677.1 | -
4-Hydroxyphenylpyruvate:oxygen oxidoreductase (decarboxylating) | 2 3-(4-hydroxyphenyl)pyruvate + O2 → 2 4-hydroxyphenylacetate + 2 Carbon dioxide | cytosol | - | WP_016114839.1 | -
4-hydroxyphenylacetate,nadh[c]:oxygen oxidoreductase (3-hydroxylating) | 4-hydroxyphenylacetate + proton + Nicotinamide adenine dinucleotide - reduced + O2 → (3,4-dihydroxyphenyl)acetate + Water + Nicotinamide adenine dinucleotide | cytosol | 1.14.13.3 | KOY_RS10635 | -
Tyrosine Transaminase | 2-Oxoglutarate + L-tyrosine ⇌ 3-(4-hydroxyphenyl)pyruvate + L-glutamate | cytosol | 2.6.1.1, 2.6.1.5, 2.6.1.57, 2.6.1.9 | 1085386.3.1843_17_20.peg or 1085386.3.1843_17_20.peg or 1085386.3.1872_16_21.peg or 1085386.3.1872_16_21.peg or 1085386.3.2828_21.peg or 1085386.3.2837_21.peg or 1085386.3.2874_21.peg or 1085386.3.3186_17_20.peg or 1085386.3.3186_17_20.peg or 1085386.3.3263_21.peg or 1085386.3.3788_21.peg or 1085386.3.5479_21.peg or 1085386.3.5603_21.peg or 1085386.3.7_21.peg | -
PrephenateNADP+ oxidoreductase(decarboxylating) | Nicotinamide adenine dinucleotide phosphate + Prephenate → 3-(4-hydroxyphenyl)pyruvate + Carbon dioxide + Nicotinamide adenine dinucleotide phosphate - reduced | cytosol | 1.3.1.13 | KOY_RS14280 or WP_033671241.1 | -
ATP:[protein]-L-tyrosine O-phosphotransferase (receptor-type) | ATP + proton + Protein tyrosine ⇌ Protein Tyrosine Phosphate + ADP | cytosol | - | WP_016116819.1 or WP_033671144.1 or WP_016114328.1 | -

Genes: KOY_RS23890, KOY_RS22990, WP_016117024.1, KOY_RS26795, WP_016114839.1, KOY_RS10635, KOY_RS10665, KOY_RS26805, WP_033671677.1, 1085386.3.3185_15.peg, KOY_RS14280, WP_033671241.1, WP_016116819.1, WP_033671144.1, WP_016114328.1, 1085386.3.1843_17_20.peg, 1085386.3.1872_16_21.peg, 1085386.3.2828_21.peg, 1085386.3.2837_21.peg, 1085386.3.2874_21.peg, 1085386.3.3186_17_20.peg, 1085386.3.3263_21.peg, 1085386.3.3788_21.peg, 1085386.3.5479_21.peg, 1085386.3.5603_21.peg, 1085386.3.7_21.peg

Subsystem: Tyrosine metabolism